Pathway: Chloroalkane and chloroalkene degradation - Lactococcus lactis subsp. lactis CV56
KEGG pathway llt00625
Organism: Lactococcus lactis subsp. lactis CV56 (Prokaryotes > Bacteria > Bacilli > Lactococcus)
The steps and any description are KEGG's general ones. This genome's genes are matched to them by orthology.
Class: Metabolism > Xenobiotics biodegradation and metabolism

## Reactions
* trans-3-Chloro-2-propene-1-ol => trans-3-Chloroallyl aldehyde. trans-3-Chloro-2-propene-1-ol + NAD+ <=> trans-3-Chloroallyl aldehyde + NADH + H+ (R05233, EC 1.1.1.1). Catalysed by acetaldehyde dehydrogenase / alcohol dehydrogenase: adhE (CVCAS_2184); alcohol dehydrogenase, propanol-preferring: adhA (CVCAS_1741).
* cis-3-Chloro-2-propene-1-ol => cis-3-Chloroallyl aldehyde. cis-3-Chloro-2-propene-1-ol + NAD+ <=> cis-3-Chloroallyl aldehyde + NADH + H+ (R05234, EC 1.1.1.1). Catalysed by acetaldehyde dehydrogenase / alcohol dehydrogenase: adhE; alcohol dehydrogenase, propanol-preferring: adhA.
